MegaModel for ASV00325;seqs=72251;samples=398 from 1 members (ModelSEED/MicrobiomeNotebooks): Purine and Pyrimidine Biosynthesis
Organism: an organism or community that the file does not name
20 reactions and 26 genes.
The model file names no subsystems; reactions are grouped by the subsystem or pathway that their identifiers have in BiGG, VMH, KEGG or MetaCyc, so a group may be only a fragment of its pathway.

- L-aspartate + IMP + GTP => N6-(1,2-Dicarboxyethyl)-AMP + GDP + 2 proton + hydrogenphosphate in the cytosol. Adenylosuccinate Synthase (EC 6.3.4.4), encoded by ADH74_RS07075. Rhea 15756; KEGG R01135; MetaNetX MNXR95495.
- N6-(1,2-Dicarboxyethyl)-AMP <=> Fumarate + AMP in the cytosol. adenylsuccinate lyase (EC 4.3.2.2), encoded by ADH74_RS19350. Rhea 16856; KEGG R01083; MetaNetX MNXR95493.
- (S)-2-[5-Amino-1-(5-phospho-D-ribosyl)imidazole-4-carboxamido]succinate <=> 5-Amino-1-(5-Phospho-D-ribosyl)imidazole-4-carboxamide + Fumarate in the cytosol. adenylosuccinate lyase (EC 4.3.2.2), encoded by ADH74_RS19350. MetaNetX MNXR95494.
- 10-Formyltetrahydrofolate + 5-Amino-1-(5-Phospho-D-ribosyl)imidazole-4-carboxamide <=> 5-Formamido-1-(5-phospho-D-ribosyl)imidazole-4-carboxamide + 5,6,7,8-Tetrahydrofolate in the cytosol. Phosphoribosylaminoimidazolecarboxamide Formyltransferase (EC 2.1.2.3), encoded by (ADH74_RS17250 or ADH74_RS13025) and (ADH74_RS13025 or ADH74_RS17250). Rhea 22195; KEGG R04560; MetaNetX MNXR95639.
- Water + IMP <=> 5-Formamido-1-(5-phospho-D-ribosyl)imidazole-4-carboxamide in the cytosol. IMP Cyclohydrolase (EC 2.1.2.3, 3.5.4.10), encoded by (ADH74_RS13025 or ADH74_RS17250) and (ADH74_RS17250 or ADH74_RS13025). Rhea 18448; KEGG R01127; MetaNetX MNXR100783.
- L-aspartate + Carbamoyl phosphate => N-Carbamoyl-L-aspartate + proton + hydrogenphosphate in the cytosol. aspartate carbamoyltransferase (EC 2.1.3.2), encoded by ADH74_RS16445 or ADH74_RS16440. Rhea 20016; KEGG R01397; MetaNetX MNXR96080.
- (S)-dihydroorotate + Water <=> N-Carbamoyl-L-aspartate + proton in the cytosol. Dihydroorotase (EC 3.5.2.3), encoded by ADH74_RS10035. Rhea 24299; KEGG R01993; MetaNetX MNXR97428.
- ATP + L-glutamine + Water + UTP => ADP + CTP + L-glutamate + 2 proton + hydrogenphosphate in the cytosol. CTP Synthase (Glutamine) (EC 6.3.4.2), encoded by ADH74_RS16975. Rhea 26429; KEGG R00573; MetaNetX MNXR96945.
- (S)-dihydroorotate + Ubiquinone-8 => Orotate + Ubiquinol-8 in the cytosol. dihydoorotic acid dehydrogenase (quinone8) (EC 1.3.5.2), encoded by ADH74_RS20135 and ADH74_RS20140. MetaNetX MNXR68704.
- (S)-dihydroorotate + Menaquinone 8 => Menaquinol 8 + Orotate in the cytosol. dihydroorotic acid (menaquinone-8) (EC 1.3.5.2), encoded by ADH74_RS20140 and ADH74_RS20135. MetaNetX MNXR26702.
- ATP + Formate + N1-(5-Phospho-D-ribosyl)glycinamide => ADP + N2-Formyl-N1-(5-phospho-D-ribosyl)glycinamide + proton + hydrogenphosphate in the cytosol. GAR transformylase-T (EC 2.1.2.-), encoded by ADH74_RS16345. MetaNetX MNXR2552.
- ATP + N2-Formyl-N1-(5-phospho-D-ribosyl)glycinamide + L-glutamine + Water => ADP + 2-(Formamido)-N1-(5-phospho-D-ribosyl)acetamidine + L-glutamate + proton + hydrogenphosphate in the cytosol. Phosphoribosylformylglycinamidine Synthase (EC 6.3.5.3), encoded by ADH74_RS06780 and unknown gene and ADH74_RS06780. MetaNetX MNXR103165.
- 2-(Formamido)-N1-(5-phospho-D-ribosyl)acetamidine + ATP => ADP + 5-amino-1-(5-phospho-D-ribosyl)imidazole + 2 proton + hydrogenphosphate in the cytosol. phosphoribosylaminoimidazole synthase (EC 6.3.3.1), encoded by ADH74_RS05795. MetaNetX MNXR103157.
- L-glutamine + Water + 5-Phospho-alpha-D-ribose 1-diphosphate => 5-Phospho-beta-D-ribosylamine + L-glutamate + Diphosphate in the cytosol. Glutamine Phosphoribosyldiphosphate Amidotransferase (EC 2.4.2.14), encoded by ADH74_RS17115 or ADH74_RS03960. Rhea 14908; KEGG R01072; MetaNetX MNXR100287.
- Water + IMP + Nicotinamide adenine dinucleotide => proton + Nicotinamide adenine dinucleotide - reduced + Xanthosine 5-phosphate in the cytosol. IMP Dehydrogenase (EC 1.1.1.205), encoded by ADH74_RS19500. Rhea 11711; KEGG R01130; MetaNetX MNXR100830.
- Xanthosine 5-phosphate + ATP + L-glutamine + Water => AMP + L-glutamate + GMP + 2 proton + Diphosphate in the cytosol. GMP Synthase (EC 6.3.5.2), encoded by ADH74_RS05595. Rhea 11683; KEGG R01231; MetaNetX MNXR100384.
- dATP + GMP <=> dADP + GDP in the cytosol. guanylate kinase (GMPdATP) (EC 2.7.4.8), encoded by ADH74_RS07310. MetaNetX MNXR69139.
- Orotidine 5-phosphate + proton => Carbon dioxide + UMP in the cytosol. Orotidine-5-Phosphate Decarboxylase (EC 4.1.1.23), encoded by ADH74_RS05805. Rhea 11599; KEGG R00965; MetaNetX MNXR102190.
- 5-amino-1-(5-phospho-D-ribosyl)imidazole-4-carboxylate + L-aspartate + ATP => (S)-2-[5-Amino-1-(5-phospho-D-ribosyl)imidazole-4-carboxamido]succinate + ADP + proton + hydrogenphosphate in the cytosol. phosphoribosylaminoimidazolesuccinocarboxamide synthase (EC 6.3.2.6), encoded by ADH74_RS05765. MetaNetX MNXR103158.
- alpha-D-Ribose 5-phosphate + uracil <=> Pseudouridine 5-phosphate + Water in the cytosol. yUMP synthetase (EC 4.2.1.70), encoded by (ADH74_RS05725 and ADH74_RS13115) or (unknown gene and ADH74_RS19345 and ADH74_RS15945 and ADH74_RS12640 and unknown gene and ADH74_RS04400). MetaNetX MNXR70083.

Genes: ADH74_RS19350, ADH74_RS07075, ADH74_RS17250, ADH74_RS13025, ADH74_RS16445, ADH74_RS16440, ADH74_RS16975, ADH74_RS20135, ADH74_RS20140, ADH74_RS10035, ADH74_RS16345, ADH74_RS07310, ADH74_RS17115, ADH74_RS03960, ADH74_RS05595, ADH74_RS19500, ADH74_RS05805, ADH74_RS05795, ADH74_RS05765, ADH74_RS06780, ADH74_RS05725, ADH74_RS13115, ADH74_RS19345, ADH74_RS15945, ADH74_RS12640, ADH74_RS04400